Pathway: Thiamine metabolism - Cellulomonas sp. C5510
KEGG pathway celc00730
Organism: Cellulomonas sp. C5510 (Prokaryotes > Bacteria > Actinomycetota > Cellulomonas)
The steps and any description are KEGG's general ones. This genome's genes are matched to them by orthology.
Class: Metabolism > Metabolism of cofactors and vitamins

[Reactions]
* Thiamin monophosphate => Thiamin diphosphate. ATP + Thiamin monophosphate <=> ADP + Thiamin diphosphate (R00617, EC 2.7.4.16). Catalysed by thiamine-monophosphate kinase: K5O09_05660.
* Thiamin monophosphate => Thiamine. Thiamin monophosphate + H2O <=> Thiamine + Orthophosphate (R02135, EC 3.1.3.100). Catalysed by ribosome biogenesis GTPase / thiamine phosphate phosphatase: rsgA (K5O09_12880), rsgA (K5O09_15860).
* Thiamin diphosphate => Thiamin monophosphate. Thiamin diphosphate + H2O <=> Thiamin monophosphate + Orthophosphate (R00615, EC 3.6.1.-). Catalysed by ribosome biogenesis GTPase / thiamine phosphate phosphatase: rsgA.
* Thiamin diphosphate => Thiamin triphosphate. Thiamin diphosphate + ADP <=> Thiamin triphosphate + AMP (R11319, EC 2.7.4.3). Catalysed by adenylate kinase: K5O09_14820.
* D-Glyceraldehyde 3-phosphate + Pyruvate => 1-Deoxy-D-xylulose 5-phosphate. Pyruvate + D-Glyceraldehyde 3-phosphate <=> 1-Deoxy-D-xylulose 5-phosphate + CO2 (R05636, EC 2.2.1.7). Catalysed by 1-deoxy-D-xylulose-5-phosphate synthase: dxs (K5O09_10725).
* [Enzyme]-cysteine + L-Cysteine => [Enzyme]-S-sulfanylcysteine. [Enzyme]-cysteine + L-Cysteine <=> [Enzyme]-S-sulfanylcysteine + L-Alanine (R07460, EC 2.8.1.7). Catalysed by cysteine desulfurase: K5O09_05105, K5O09_08470.
